Male whole body metabolic reconstruction, Harvetta. (Digital-Metabolic-Twin-Centre/gpuGEM): Transport, extracellular (part 40 of 94)
Organism: Homo sapiens
17797 reactions and 281 genes.

- Sodium [extracellular space] + L-Serine [cytosol] + L-Threonine [extracellular space] → Sodium [cytosol] + L-Serine [extracellular space] + L-Threonine [cytosol]. L-Serine/L-Threonine Na-Dependent Exchange (Thr-L In), encoded by SLC1A4 or SLC1A5. MetaNetX MNXR104847.
- Sodium [extracellular space] + L-Serine [extracellular space] → Sodium [cytosol] + L-Serine [cytosol]. L-Serine via Sodium Symport, encoded by SLC38A1 or SLC6A14 or SLC38A2 or SLC38A4 or (SLC6A19 and CLTRN) or (SLC6A19 and ACE2). MetaNetX MNXR104346.
- L-Serine [extracellular space] + L-Phenylalanine [cytosol] ⇌ L-Serine [cytosol] + L-Phenylalanine [extracellular space]. Amino Acid-Polyamine-Organocation (Apc) Tcdb:2.A.3.8.1, encoded by SLC7A5. MetaNetX MNXR105541.
- Sodium [extracellular space] + L-Phenylalanine [extracellular space] → Sodium [cytosol] + L-Phenylalanine [cytosol]. Transport of L-Phenylalanine via Sodium Symport, encoded by (SLC38A2) or (SLC7A3) or (SLC6A14) or (SLC7A2) or (SLC38A1) or (SLC7A1) or (SLC38A4) or ((SLC6A19) and (CLTRN or ACE2)). MetaNetX MNXR102636.
- L-Phenylalanine [cytosol] + L-Tryptophan [extracellular space] ⇌ L-Tryptophan [cytosol] + L-Phenylalanine [extracellular space]. Amino Acid-Polyamine-Organocation (Apc) Tcdb:2.A.3.8.1, encoded by SLC7A5. MetaNetX MNXR105561.
- L-Tyrosine [cytosol] + L-Phenylalanine [extracellular space] ⇌ L-Phenylalanine [cytosol] + L-Tyrosine [extracellular space]. Amino Acid-Polyamine-Organocation (Apc) Tcdb:2.A.3.8.1, encoded by SLC7A5.
- L-Phenylalanine [extracellular space] + L-Proline [cytosol] ⇌ L-Phenylalanine [cytosol] + L-Proline [extracellular space]. Amino Acid-Polyamine-Organocation (Apc) Tcdb:2.A.3.8.1, encoded by SLC7A5. MetaNetX MNXR105571.
- L-Phenylalanine [extracellular space] + L-Valine [cytosol] ⇌ L-Phenylalanine [cytosol] + L-Valine [extracellular space]. Amino Acid-Polyamine-Organocation (Apc) Tcdb:2.A.3.8.1, encoded by SLC7A5.
- L-Threonine [cytosol] + L-Phenylalanine [extracellular space] ⇌ L-Threonine [extracellular space] + L-Phenylalanine [cytosol]. Amino Acid-Polyamine-Organocation (Apc) Tcdb:2.A.3.8.1, encoded by SLC7A5.
- Sodium [extracellular space] + L-Serine [extracellular space] + L-Phenylalanine [cytosol] → Sodium [cytosol] + L-Serine [cytosol] + L-Phenylalanine [extracellular space]. Y+Lat2 Utilized Transport, encoded by SLC7A6. MetaNetX MNXR105652.
- Sodium [extracellular space] + L-Serine [cytosol] + L-Phenylalanine [extracellular space] → Sodium [cytosol] + L-Serine [extracellular space] + L-Phenylalanine [cytosol]. Y+Lat2 Utilized Transport, encoded by SLC7A6. MetaNetX MNXR105692.
- Sodium [extracellular space] + L-Phenylalanine [cytosol] + L-Tryptophan [extracellular space] → Sodium [cytosol] + L-Tryptophan [cytosol] + L-Phenylalanine [extracellular space]. Y+Lat2 Utilized Transport, encoded by SLC7A6. MetaNetX MNXR105679.
- Sodium [extracellular space] + L-Tryptophan [cytosol] + L-Phenylalanine [extracellular space] → Sodium [cytosol] + L-Phenylalanine [cytosol] + L-Tryptophan [extracellular space]. Y+Lat2 Utilized Transport, encoded by SLC7A6. MetaNetX MNXR105694.
- Sodium [extracellular space] + L-Phenylalanine [cytosol] + L-Tyrosine [extracellular space] → Sodium [cytosol] + L-Tyrosine [cytosol] + L-Phenylalanine [extracellular space]. Y+Lat2 Utilized Transport, encoded by SLC7A6. MetaNetX MNXR105710.
- Sodium [extracellular space] + L-Tyrosine [cytosol] + L-Phenylalanine [extracellular space] → Sodium [cytosol] + L-Phenylalanine [cytosol] + L-Tyrosine [extracellular space]. Y+Lat2 Utilized Transport, encoded by SLC7A6. MetaNetX MNXR105695.
- Sodium [extracellular space] + L-Phenylalanine [cytosol] + L-Proline [extracellular space] → Sodium [cytosol] + L-Phenylalanine [extracellular space] + L-Proline [cytosol]. Y+Lat2 Utilized Transport, encoded by SLC7A6. MetaNetX MNXR105750.
- Sodium [extracellular space] + L-Phenylalanine [extracellular space] + L-Proline [cytosol] → Sodium [cytosol] + L-Phenylalanine [cytosol] + L-Proline [extracellular space]. Y+Lat2 Utilized Transport, encoded by SLC7A6. MetaNetX MNXR105698.
- Sodium [extracellular space] + L-Phenylalanine [cytosol] + L-Valine [extracellular space] → Sodium [cytosol] + L-Phenylalanine [extracellular space] + L-Valine [cytosol]. Y+Lat2 Utilized Transport, encoded by SLC7A6. MetaNetX MNXR105775.
- Sodium [extracellular space] + L-Phenylalanine [extracellular space] + L-Valine [cytosol] → Sodium [cytosol] + L-Phenylalanine [cytosol] + L-Valine [extracellular space]. Y+Lat2 Utilized Transport, encoded by SLC7A6. MetaNetX MNXR105700.
- Sodium [extracellular space] + L-Threonine [extracellular space] + L-Phenylalanine [cytosol] → Sodium [cytosol] + L-Threonine [cytosol] + L-Phenylalanine [extracellular space]. Y+Lat2 Utilized Transport, encoded by SLC7A6. MetaNetX MNXR105787.
- Sodium [extracellular space] + L-Threonine [cytosol] + L-Phenylalanine [extracellular space] → Sodium [cytosol] + L-Threonine [extracellular space] + L-Phenylalanine [cytosol]. Y+Lat2 Utilized Transport, encoded by SLC7A6. MetaNetX MNXR105701.
- L-Phenylalanine [extracellular space] ⇌ L-Phenylalanine [cytosol]. Transport of L-Phenylalanine via Diffusion, encoded by SLC16A10 or SLC43A2 or SLC43A1. MetaNetX MNXR102637.
- Sodium [extracellular space] + L-Threonine [extracellular space] → Sodium [cytosol] + L-Threonine [cytosol]. L-Threonine via Sodium Symport, encoded by SLC6A14 or SLC38A1 or SLC38A2 or (SLC6A19 and CLTRN) or (SLC6A19 and ACE2). MetaNetX MNXR104842.
- Sodium [extracellular space] + L-Serine [extracellular space] + L-Threonine [cytosol] → Sodium [cytosol] + L-Serine [cytosol] + L-Threonine [extracellular space]. L-Serine/L-Threonine Na-Dependent Exchange (Ser-L In), encoded by SLC1A4 or SLC1A5. MetaNetX MNXR104349.
- L-Serine [extracellular space] + L-Tyrosine [cytosol] ⇌ L-Serine [cytosol] + L-Tyrosine [extracellular space]. Amino Acid-Polyamine-Organocation (Apc) Tcdb:2.A.3.8.1, encoded by SLC7A5. MetaNetX MNXR105542.
- L-Serine [extracellular space] + L-Valine [cytosol] ⇌ L-Serine [cytosol] + L-Valine [extracellular space]. Amino Acid-Polyamine-Organocation (Apc) Tcdb:2.A.3.8.1, encoded by SLC7A5. MetaNetX MNXR105547.
- L-Serine [extracellular space] + L-Threonine [cytosol] ⇌ L-Serine [cytosol] + L-Threonine [extracellular space]. Amino Acid-Polyamine-Organocation (Apc) Tcdb:2.A.3.8.1, encoded by SLC7A5. MetaNetX MNXR105548.
- Sodium [extracellular space] + L-Serine [cytosol] + L-Tryptophan [extracellular space] → Sodium [cytosol] + L-Serine [extracellular space] + L-Tryptophan [cytosol]. Y+Lat2 Utilized Transport, encoded by SLC7A6. MetaNetX MNXR105677.
- Sodium [extracellular space] + L-Serine [extracellular space] + L-Tryptophan [cytosol] → Sodium [cytosol] + L-Serine [cytosol] + L-Tryptophan [extracellular space]. Y+Lat2 Utilized Transport, encoded by SLC7A6. MetaNetX MNXR105651.
- Sodium [extracellular space] + L-Serine [cytosol] + L-Tyrosine [extracellular space] → Sodium [cytosol] + L-Serine [extracellular space] + L-Tyrosine [cytosol]. Y+Lat2 Utilized Transport, encoded by SLC7A6. MetaNetX MNXR105707.
- Sodium [extracellular space] + L-Serine [extracellular space] + L-Tyrosine [cytosol] → Sodium [cytosol] + L-Serine [cytosol] + L-Tyrosine [extracellular space]. Y+Lat2 Utilized Transport, encoded by SLC7A6. MetaNetX MNXR105653.
- Sodium [extracellular space] + L-Serine [cytosol] + L-Proline [extracellular space] → Sodium [cytosol] + L-Serine [extracellular space] + L-Proline [cytosol]. Y+Lat2 Utilized Transport, encoded by SLC7A6. MetaNetX MNXR105747.
- L-Proline [cytosol] + L-Tryptophan [extracellular space] ⇌ L-Tryptophan [cytosol] + L-Proline [extracellular space]. Amino Acid-Polyamine-Organocation (Apc) Tcdb:2.A.3.8.1, encoded by SLC7A5. MetaNetX MNXR105565.
- L-Proline [cytosol] + L-Tyrosine [extracellular space] ⇌ L-Tyrosine [cytosol] + L-Proline [extracellular space]. Amino Acid-Polyamine-Organocation (Apc) Tcdb:2.A.3.8.1, encoded by SLC7A5. MetaNetX MNXR105575.
- L-Proline [extracellular space] + L-Valine [cytosol] ⇌ L-Proline [cytosol] + L-Valine [extracellular space]. Amino Acid-Polyamine-Organocation (Apc) Tcdb:2.A.3.8.1, encoded by SLC7A5. MetaNetX MNXR105593.
- L-Threonine [cytosol] + L-Proline [extracellular space] ⇌ L-Threonine [extracellular space] + L-Proline [cytosol]. Amino Acid-Polyamine-Organocation (Apc) Tcdb:2.A.3.8.1, encoded by SLC7A5. MetaNetX MNXR105594.
- Sodium [extracellular space] + L-Serine [extracellular space] + L-Proline [cytosol] → Sodium [cytosol] + L-Serine [cytosol] + L-Proline [extracellular space]. Y+Lat2 Utilized Transport, encoded by SLC7A6. MetaNetX MNXR105655.
- Sodium [extracellular space] + L-Tryptophan [cytosol] + L-Proline [extracellular space] → Sodium [cytosol] + L-Proline [cytosol] + L-Tryptophan [extracellular space]. Y+Lat2 Utilized Transport, encoded by SLC7A6. MetaNetX MNXR105749.
- Sodium [extracellular space] + L-Proline [cytosol] + L-Tryptophan [extracellular space] → Sodium [cytosol] + L-Tryptophan [cytosol] + L-Proline [extracellular space]. Y+Lat2 Utilized Transport, encoded by SLC7A6. MetaNetX MNXR105683.
- Sodium [extracellular space] + L-Tyrosine [cytosol] + L-Proline [extracellular space] → Sodium [cytosol] + L-Proline [cytosol] + L-Tyrosine [extracellular space]. Y+Lat2 Utilized Transport, encoded by SLC7A6. MetaNetX MNXR105751.
- Sodium [extracellular space] + L-Proline [cytosol] + L-Tyrosine [extracellular space] → Sodium [cytosol] + L-Tyrosine [cytosol] + L-Proline [extracellular space]. Y+Lat2 Utilized Transport, encoded by SLC7A6. MetaNetX MNXR105713.
- Sodium [extracellular space] + L-Proline [extracellular space] + L-Valine [cytosol] → Sodium [cytosol] + L-Proline [cytosol] + L-Valine [extracellular space]. Y+Lat2 Utilized Transport, encoded by SLC7A6. MetaNetX MNXR105755.
- Sodium [extracellular space] + L-Proline [cytosol] + L-Valine [extracellular space] → Sodium [cytosol] + L-Proline [extracellular space] + L-Valine [cytosol]. Y+Lat2 Utilized Transport, encoded by SLC7A6. MetaNetX MNXR105779.
- Sodium [extracellular space] + L-Threonine [cytosol] + L-Proline [extracellular space] → Sodium [cytosol] + L-Threonine [extracellular space] + L-Proline [cytosol]. Y+Lat2 Utilized Transport, encoded by SLC7A6. MetaNetX MNXR105756.
- Sodium [extracellular space] + L-Threonine [extracellular space] + L-Proline [cytosol] → Sodium [cytosol] + L-Threonine [cytosol] + L-Proline [extracellular space]. Y+Lat2 Utilized Transport, encoded by SLC7A6. MetaNetX MNXR105790.
- Sodium [extracellular space] + L-Lysine [cytosol] + L-Proline [extracellular space] → Sodium [cytosol] + L-Lysine [extracellular space] + L-Proline [cytosol]. Y+Lat2 Utilized Transport, encoded by SLC7A6. MetaNetX MNXR105873.
- 2 Sodium [extracellular space] + L-Proline [extracellular space] ⇌ 2 Sodium [cytosol] + L-Proline [cytosol]. Proline Transport (Sodium Symport) (2:1), encoded by SLC6A7.
- L-Proline [extracellular space] ⇌ L-Proline [cytosol]. Transport of Proline via Pat4, encoded by SLC36A4. MetaNetX MNXR4457.
- Sodium [extracellular space] + L-Arginine [cytosol] + L-Proline [extracellular space] → Sodium [cytosol] + L-Arginine [extracellular space] + L-Proline [cytosol]. Y+Lat2 Utilized Transport, encoded by SLC7A6. MetaNetX MNXR105874.
- Sodium [extracellular space] + Ornithine [cytosol] + L-Proline [extracellular space] → Sodium [cytosol] + Ornithine [extracellular space] + L-Proline [cytosol]. Y+Lat2 Utilized Transport, encoded by SLC7A6. MetaNetX MNXR105875.
- Sodium [extracellular space] + L-Histidine [cytosol] + L-Proline [extracellular space] → Sodium [cytosol] + L-Histidine [extracellular space] + L-Proline [cytosol]. Y+Lat2 Utilized Transport, encoded by SLC7A6. MetaNetX MNXR105876.
- Sodium [extracellular space] + L-Arginine [cytosol] + L-Histidine [extracellular space] → Sodium [cytosol] + L-Arginine [extracellular space] + L-Histidine [cytosol]. Transport of L-Histidine by Y+Lat1 Or Y+Lat2 Transporters, encoded by (SLC3A2 and SLC7A6) or (SLC7A7 and SLC3A2). MetaNetX MNXR100650.
- Sodium [extracellular space] + Glycine [extracellular space] + L-Histidine [cytosol] → Sodium [cytosol] + Glycine [cytosol] + L-Histidine [extracellular space]. Y+Lat2 Utilized Transport, encoded by SLC7A6. MetaNetX MNXR105827.
- Hydrogen Ion [extracellular space] + L-Arginine [cytosol] + L-Histidine [extracellular space] → Hydrogen Ion [cytosol] + L-Arginine [extracellular space] + L-Histidine [cytosol]. Transport of Histidine by Y+Lat1 Or Y+Lat2 with Symporter of H, encoded by (SLC3A2 and SLC7A6) or (SLC7A7 and SLC3A2). MetaNetX MNXR100651.
- Hydrogen Ion [extracellular space] + Guanosine [extracellular space] ⇌ Hydrogen Ion [cytosol] + Guanosine [cytosol]. Guanosine Transport in via Proton Symport Reversible, encoded by SLC28A3. MetaNetX MNXR2819.
- Guanosine [extracellular space] ⇌ Guanosine [cytosol]. Guanosine Faciliated Transport in Cytosol, encoded by SLC29A2 or SLC29A1. MetaNetX MNXR100433.
- Hydrogen Ion [extracellular space] + Serotonin [extracellular space] ⇌ Hydrogen Ion [cytosol] + Serotonin [cytosol]. Serotonin Transport by Ent4, encoded by SLC29A4.
- 2 Hydrogen Ion [cytosol] + 5-Aminolevulinic acid [cytosol] ⇌ 2 Hydrogen Ion [extracellular space] + 5-Aminolevulinic acid [extracellular space]. "Transport of 5-Amino-4-Oxopentanoate, Proton Symport", no gene assigned.
- Hydrogen Ion [extracellular space] + D-Ribose [extracellular space] → Hydrogen Ion [cytosol] + D-Ribose [cytosol]. Ribose Transport in via Proton Symporter, no gene assigned. MetaNetX MNXR104037.
- Hydrogen Ion [cytosol] + Lipoxin A4 [cytosol] ⇌ Hydrogen Ion [extracellular space] + Lipoxin A4 [extracellular space]. "Transport of Lipoxin A4, Proton Symport", no gene assigned.
- Hydrogen Ion [extracellular space] + Zinc (II) ion [extracellular space] → Hydrogen Ion [cytosol] + Zinc (II) ion [cytosol]. "Zinc (Zn2+)-Iron (Fe2+) Permease (Zip), Tcdb:2.A.55.2.3", encoded by SLC11A1.
- Hydrogen Ion [extracellular space] + Butyric acid [extracellular space] ⇌ Hydrogen Ion [cytosol] + Butyric acid [cytosol]. "Butyrate Transport via Proton Symport, Reversible", encoded by SLC16A1. MetaNetX MNXR96353.
- Butyric acid [cytosol] + Pyruvic acid [extracellular space] ⇌ Pyruvic acid [cytosol] + Butyric acid [extracellular space]. Major Facilitator (Mfs) Tcdb:2.A.1.13.1, encoded by SLC16A1. MetaNetX MNXR106000.
- Oxoglutaric acid [extracellular space] + Butyric acid [cytosol] ⇌ Oxoglutaric acid [cytosol] + Butyric acid [extracellular space]. Major Facilitator (Mfs) Tcdb:2.A.1.13.1, encoded by SLC16A1. MetaNetX MNXR106008.
- Oxoglutaric acid [extracellular space] + Formic acid [cytosol] ⇌ Oxoglutaric acid [cytosol] + Formic acid [extracellular space]. Major Facilitator (Mfs) Tcdb:2.A.1.13.1, encoded by SLC16A1. MetaNetX MNXR106004.
- Propionic acid [cytosol] + Oxoglutaric acid [extracellular space] ⇌ Oxoglutaric acid [cytosol] + Propionic acid [extracellular space]. Major Facilitator (Mfs) Tcdb:2.A.1.13.1, encoded by SLC16A1. MetaNetX MNXR106005.
- Oxoglutaric acid [extracellular space] + L-Lactic acid [cytosol] ⇌ Oxoglutaric acid [cytosol] + L-Lactic acid [extracellular space]. Major Facilitator (Mfs) Tcdb:2.A.1.13.1, encoded by SLC16A1. MetaNetX MNXR106007.
- Oxoglutaric acid [extracellular space] + All-trans-retinoic acid [cytosol] ⇌ Oxoglutaric acid [cytosol] + All-trans-retinoic acid [extracellular space]. Major Facilitator (Mfs) Tcdb:2.A.1.13.1, encoded by SLC16A1. MetaNetX MNXR106009.
- Oxoglutaric acid [cytosol] + Kynurenic acid [extracellular space] ⇌ Oxoglutaric acid [extracellular space] + Kynurenic acid [cytosol]. Transport of Kynurenic Acid, encoded by SLC22A6 or SLC22A8.
- Oxoadipic acid [cytosol] + Oxoglutaric acid [extracellular space] ⇌ Oxoglutaric acid [cytosol] + Oxoadipic acid [extracellular space]. Transport of 2-Oxoadipate by Alpha-Ketoglutarate Antiport, no gene assigned.
- Homovanillic acid [cytosol] + Oxoglutaric acid [extracellular space] ⇌ Oxoglutaric acid [cytosol] + Homovanillic acid [extracellular space]. Transport of Homovanillate by Oat3, encoded by SLC22A8.
- Oxoglutaric acid [extracellular space] + 3-Hydroxy-Glutarate [cytosol] ⇌ Oxoglutaric acid [cytosol] + 3-Hydroxy-Glutarate [extracellular space]. "Transport of 3-Hydroxy-Glutarate, Extracellular, Antiport", encoded by SLC22A8.
- Oxoglutaric acid [extracellular space] + 2-Hydroxy-Glutarate [cytosol] ⇌ Oxoglutaric acid [cytosol] + 2-Hydroxy-Glutarate [extracellular space]. "Transport of 2-Hydroxy-Glutarate, Extracellular, Antiport", encoded by SLC22A8.
- Oxoglutaric acid [extracellular space] + Glutaric acid [cytosol] ⇌ Oxoglutaric acid [cytosol] + Glutaric acid [extracellular space]. "Transport of Glutarate, Extracellular, Antiport", encoded by SLC22A8.
- Oxoglutaric acid [cytosol] + 5-Hydroxytryptophol [extracellular space] ⇌ Oxoglutaric acid [extracellular space] + 5-Hydroxytryptophol [cytosol]. Transport by Oat1/Oat3 into Extracellular Space, encoded by SLC22A6 or SLC22A8.
- All-trans-retinoic acid [cytosol] + Pyruvic acid [extracellular space] ⇌ Pyruvic acid [cytosol] + All-trans-retinoic acid [extracellular space]. Major Facilitator (Mfs) Tcdb:2.A.1.13.1, encoded by SLC16A1. MetaNetX MNXR106001.
- Formic acid [cytosol] + Pyruvic acid [extracellular space] ⇌ Pyruvic acid [cytosol] + Formic acid [extracellular space]. Major Facilitator (Mfs) Tcdb:2.A.1.13.1, encoded by SLC16A1. MetaNetX MNXR105997.
- Propionic acid [cytosol] + Formic acid [extracellular space] ⇌ Formic acid [cytosol] + Propionic acid [extracellular space]. Major Facilitator (Mfs) Tcdb:2.A.1.13.1, encoded by SLC16A1. MetaNetX MNXR106018.
- Formic acid [extracellular space] + L-Lactic acid [cytosol] ⇌ Formic acid [cytosol] + L-Lactic acid [extracellular space]. Major Facilitator (Mfs) Tcdb:2.A.1.13.1, encoded by SLC16A1. MetaNetX MNXR106019.
- Butyric acid [cytosol] + Formic acid [extracellular space] ⇌ Formic acid [cytosol] + Butyric acid [extracellular space]. Major Facilitator (Mfs) Tcdb:2.A.1.13.1, encoded by SLC16A1. MetaNetX MNXR106020.
- Butyric acid [cytosol] + Propionic acid [extracellular space] ⇌ Propionic acid [cytosol] + Butyric acid [extracellular space]. Major Facilitator (Mfs) Tcdb:2.A.1.13.1, encoded by SLC16A1. MetaNetX MNXR106024.
- Butyric acid [cytosol] + L-Lactic acid [extracellular space] ⇌ L-Lactic acid [cytosol] + Butyric acid [extracellular space]. Major Facilitator (Mfs) Tcdb:2.A.1.13.1, encoded by SLC16A1. MetaNetX MNXR106029.
- All-trans-retinoic acid [cytosol] + Butyric acid [extracellular space] ⇌ Butyric acid [cytosol] + All-trans-retinoic acid [extracellular space]. Major Facilitator (Mfs) Tcdb:2.A.1.13.1, encoded by SLC16A1. MetaNetX MNXR106032.
- (R)-3-Hydroxybutyric acid [cytosol] + Butyric acid [extracellular space] ⇌ (R)-3-Hydroxybutyric acid [extracellular space] + Butyric acid [cytosol]. Major Facilitator (Mfs) Tcdb:2.A.1.13.1, encoded by SLC16A1. MetaNetX MNXR106033.
- (R)-3-Hydroxybutyric acid [cytosol] + L-Lactic acid [extracellular space] ⇌ (R)-3-Hydroxybutyric acid [extracellular space] + L-Lactic acid [cytosol]. Major Facilitator (Mfs) Tcdb:2.A.1.13.1, encoded by SLC16A1. MetaNetX MNXR106031.
- (R)-3-Hydroxybutyric acid [cytosol] + All-trans-retinoic acid [extracellular space] ⇌ (R)-3-Hydroxybutyric acid [extracellular space] + All-trans-retinoic acid [cytosol]. Major Facilitator (Mfs) Tcdb:2.A.1.13.1, encoded by SLC16A1. MetaNetX MNXR106034.
- Formic acid [extracellular space] + All-trans-retinoic acid [cytosol] ⇌ Formic acid [cytosol] + All-trans-retinoic acid [extracellular space]. Major Facilitator (Mfs) Tcdb:2.A.1.13.1, encoded by SLC16A1. MetaNetX MNXR106021.
- All-trans-retinoic acid [cytosol] + Propionic acid [extracellular space] ⇌ Propionic acid [cytosol] + All-trans-retinoic acid [extracellular space]. Major Facilitator (Mfs) Tcdb:2.A.1.13.1, encoded by SLC16A1. MetaNetX MNXR106025.
- Propionic acid [cytosol] + Pyruvic acid [extracellular space] ⇌ Pyruvic acid [cytosol] + Propionic acid [extracellular space]. Major Facilitator (Mfs) Tcdb:2.A.1.13.1, encoded by SLC16A1. MetaNetX MNXR105998.
- L-Lactic acid [cytosol] + Propionic acid [extracellular space] ⇌ Propionic acid [cytosol] + L-Lactic acid [extracellular space]. Major Facilitator (Mfs) Tcdb:2.A.1.13.1, encoded by SLC16A1. MetaNetX MNXR106023.
- L-Lactic acid [cytosol] + Pyruvic acid [extracellular space] ⇌ Pyruvic acid [cytosol] + L-Lactic acid [extracellular space]. Major Facilitator (Mfs) Tcdb:2.A.1.13.1, encoded by SLC16A1. MetaNetX MNXR105999.
- All-trans-retinoic acid [cytosol] + L-Lactic acid [extracellular space] ⇌ All-trans-retinoic acid [extracellular space] + L-Lactic acid [cytosol]. Major Facilitator (Mfs) Tcdb:2.A.1.13.1, encoded by SLC16A1. MetaNetX MNXR106030.
- Hydrogen Ion [extracellular space] + L-Lactic acid [extracellular space] ⇌ Hydrogen Ion [cytosol] + L-Lactic acid [cytosol]. L-Lactate Reversible Transport via Proton Symport, encoded by SLC16A7 or SLC16A8 or SLC16A1 or SLC16A3 or BSG. MetaNetX MNXR101277.
- Hydrogen Ion [extracellular space] + Cytidine [extracellular space] ⇌ Hydrogen Ion [cytosol] + Cytidine [cytosol]. "Cytidine Transport in via Proton Symport, Reversible", encoded by SLC28A3. MetaNetX MNXR1379.
- Cytidine [extracellular space] ⇌ Cytidine [cytosol]. Cytidine Faciliated Transport in Cytosol, encoded by SLC29A2 or SLC29A1. MetaNetX MNXR97043.
- 2 Hydrogen Ion [extracellular space] + D-Galactose [extracellular space] ⇌ 2 Hydrogen Ion [cytosol] + D-Galactose [cytosol]. D-Galactose Transport via Proton Symport, encoded by SLC5A1. MetaNetX MNXR100027.
- D-Galactose [extracellular space] ⇌ D-Galactose [cytosol]. Galactose Transport (Uniport), encoded by SLC2A8 or SLC2A1 or SLC2A3 or SLC2A2 or SLC2A10. MetaNetX MNXR100025.
- Sodium [extracellular space] + D-Galactose [extracellular space] ⇌ Sodium [cytosol] + D-Galactose [cytosol]. Galactose Transport via Sodium Symport, encoded by SLC5A2 or SLC5A9 or SLC5A10. MetaNetX MNXR100028.
- Hydrogen Ion [extracellular space] + Inosine [extracellular space] ⇌ Hydrogen Ion [cytosol] + Inosine [cytosol]. "Inosine Transport in via Proton Symport, Reversible", encoded by SLC28A3. MetaNetX MNXR100850.
- Hydrogen Ion [extracellular space] + Sodium [cytosol] ⇌ Hydrogen Ion [cytosol] + Sodium [extracellular space]. Sodium Proton Antiporter (H:Na Is 1:1), encoded by SLC9A7 or SLC9A8. MetaNetX MNXR101803.
- Hydrogen Ion [extracellular space] + Thymidine [extracellular space] ⇌ Hydrogen Ion [cytosol] + Thymidine [cytosol]. Thymidine Transport in via Proton Symport Reversible, encoded by SLC28A3. MetaNetX MNXR5042.
- Hydrogen Ion [extracellular space] + Uridine [extracellular space] ⇌ Hydrogen Ion [cytosol] + Uridine [cytosol]. Uridine Transport in via Proton Symport Reversible, encoded by SLC28A3. MetaNetX MNXR5310.
- Hydrogen Ion [extracellular space] + Pyruvic acid [extracellular space] ⇌ Hydrogen Ion [cytosol] + Pyruvic acid [cytosol]. Transport of Pyruvate Reversible via Proton Symport, encoded by SLC16A3 or SLC16A7 or SLC16A1.
- Hydrogen Ion [cytosol] + Thiamine [extracellular space] ⇌ Hydrogen Ion [extracellular space] + Thiamine [cytosol]. Thiamine Transport in via Proton Antiport, encoded by SLC19A3 or SLC19A2. MetaNetX MNXR104829.
- Hydrogen Ion [extracellular space] + L-Alanine [extracellular space] + L-Arginine [cytosol] → Hydrogen Ion [cytosol] + L-Alanine [cytosol] + L-Arginine [extracellular space]. Transport of Alanine by Y+Lat1 Or Y+Lat2 with Symporter of H, encoded by (SLC3A2 and SLC7A6) or (SLC7A7 and SLC3A2). MetaNetX MNXR95707.
- Hydrogen Ion [extracellular space] + Phenylpyruvic acid [extracellular space] ⇌ Hydrogen Ion [cytosol] + Phenylpyruvic acid [cytosol]. Transport of Phenylpyruvate via Proton Symport, encoded by SLC16A1 or SLC16A7 or SLC16A3.
- Hydrogen Ion [extracellular space] + (S)-b-aminoisobutyric acid [extracellular space] ⇌ Hydrogen Ion [cytosol] + (S)-b-aminoisobutyric acid [cytosol]. "3-Amino-Isobutyrate Transport, Proton Symport", no gene assigned.
- Hydrogen Ion [cytosol] + Ortho-Hydroxyphenylacetic acid [cytosol] ⇌ Hydrogen Ion [extracellular space] + Ortho-Hydroxyphenylacetic acid [extracellular space]. "2-Hydroxyphenylacetate Proton Symport, Cytosol", encoded by SLC16A1.
- Hydrogen Ion [extracellular space] + Folic acid [extracellular space] → Hydrogen Ion [cytosol] + Folic acid [cytosol]. Transport of Folate, encoded by SLC46A1.
- Folic acid [extracellular space] + Sulfate [cytosol] ⇌ Folic acid [cytosol] + Sulfate [extracellular space]. Folate Transport by Oats, encoded by SLC22A7 or SLC22A8 or SLC22A11.
- Hydrogen carbonate [cytosol] + Folic acid [extracellular space] ⇌ Hydrogen carbonate [extracellular space] + Folic acid [cytosol]. Folate Transport by OATP, encoded by SLCO1B1 or SLCO1A2.
- Hydrogen carbonate [cytosol] + Cholic acid [extracellular space] ⇌ Hydrogen carbonate [extracellular space] + Cholic acid [cytosol]. Cholate Transport via Bicarbonate Antiport, encoded by SLCO1A2 or SLCO1B1. MetaNetX MNXR96694.
- Hydrogen carbonate [cytosol] + Cholic acid [extracellular space] + Glutathione [cytosol] ⇌ Hydrogen carbonate [extracellular space] + Cholic acid [cytosol] + Glutathione [extracellular space]. Resistance-Nodulation-Cell Division (Rnd) Tcdb:2.A.60.1.14, encoded by SLCO1A2. MetaNetX MNXR106036.
- Cholic acid [cytosol] ⇌ Cholic acid [extracellular space]. Transport of cholic acid via BBB, no gene assigned.
- 2 Sodium [extracellular space] + Cholic acid [extracellular space] → 2 Sodium [cytosol] + Cholic acid [cytosol]. Cholate Transport via Sodium Symport, encoded by SLC10A1 or SLC10A2. MetaNetX MNXR96695.
- Hydrogen carbonate [cytosol] + Cholic acid [extracellular space] + Glutathionyl-Leuc4 [cytosol] → Hydrogen carbonate [extracellular space] + Cholic acid [cytosol] + Glutathionyl-Leuc4 [extracellular space]. Resistance-Nodulation-Cell Division (Rnd) Tcdb:2.A.60.1.14, encoded by SLCO1A2. MetaNetX MNXR106048.
- Hydrogen carbonate [extracellular space] + Histamine [cytosol] + Glutathionyl-Leuc4 [extracellular space] → Hydrogen carbonate [cytosol] + Histamine [extracellular space] + Glutathionyl-Leuc4 [cytosol]. Resistance-Nodulation-Cell Division (Rnd) Tcdb:2.A.60.1.14, encoded by SLCO1A2. MetaNetX MNXR106297.
- Hydrogen carbonate [cytosol] + Glycocholic acid [extracellular space] + Glutathionyl-Leuc4 [cytosol] → Hydrogen carbonate [extracellular space] + Glycocholic acid [cytosol] + Glutathionyl-Leuc4 [extracellular space]. Resistance-Nodulation-Cell Division (Rnd) Tcdb:2.A.60.1.14, encoded by SLCO1A2. MetaNetX MNXR106051.
- Hydrogen carbonate [extracellular space] + Norepinephrine [cytosol] + Glutathionyl-Leuc4 [extracellular space] → Hydrogen carbonate [cytosol] + Norepinephrine [extracellular space] + Glutathionyl-Leuc4 [cytosol]. Resistance-Nodulation-Cell Division (Rnd) Tcdb:2.A.60.1.14, encoded by SLCO1A2. MetaNetX MNXR106300.
- Hydrogen carbonate [cytosol] + Chenodeoxycholic acid [extracellular space] + Glutathionyl-Leuc4 [cytosol] → Hydrogen carbonate [extracellular space] + Chenodeoxycholic acid [cytosol] + Glutathionyl-Leuc4 [extracellular space]. Resistance-Nodulation-Cell Division (Rnd) Tcdb:2.A.60.1.14, encoded by SLCO1A2. MetaNetX MNXR106054.
- Phosphoadenosine phosphosulfate + Chenodeoxycholic acid → Hydrogen Ion + "Adenosine 3',5'-diphosphate" + Sulfochenodeoxycholate in the cytosol. Formation of Sulfochenodeoxycholate, encoded by SULT2A1.
- Hydrogen carbonate [cytosol] + Sulfochenodeoxycholate [extracellular space] ⇌ Hydrogen carbonate [extracellular space] + Sulfochenodeoxycholate [cytosol]. Chenodeoxycholic acid 3-sulfate transport via bicarbonate countertransport, encoded by ABCC3 or ABCC3 or ABCC3 or ABCC4 or ABCC2 or ABCG2.
- Hydrogen carbonate [cytosol] + Dehydroepiandrosterone sulfate [extracellular space] ⇌ Hydrogen carbonate [extracellular space] + Dehydroepiandrosterone sulfate [cytosol]. Dehydroepiandrosterone Sulfate Transport via Bicarbonate Antiport, encoded by SLCO2B1 or SLCO1A2 or SLCO1B3 or SLCO1B1. MetaNetX MNXR97396.
- H2O [cytosol] + ATP [cytosol] + Dehydroepiandrosterone sulfate [cytosol] → Hydrogen Ion [cytosol] + ADP [cytosol] + Phosphate [cytosol] + Dehydroepiandrosterone sulfate [extracellular space]. Dhea Transport by ABCa11, encoded by ABCC11.
- Hydrogen Ion [cytosol] + Sodium [extracellular space] + L-Alanine [extracellular space] → Hydrogen Ion [extracellular space] + Sodium [cytosol] + L-Alanine [cytosol]. HMR_9605, encoded by SLC38A5.
- Hydrogen Ion [extracellular space] + L-Glutamine [extracellular space] + L-Arginine [cytosol] → Hydrogen Ion [cytosol] + L-Glutamine [cytosol] + L-Arginine [extracellular space]. Transport of Glutamine by Y+Lat1 Or Y+Lat2 with Symporter of H, encoded by (SLC3A2 and SLC7A6) or (SLC7A7 and SLC3A2). MetaNetX MNXR100264.
- Hydrogen Ion [extracellular space] + Dopamine [extracellular space] ⇌ Hydrogen Ion [cytosol] + Dopamine [cytosol]. Dopa Transport by Ent4, encoded by SLC29A4.
- 2 Sodium [extracellular space] + Dopamine [extracellular space] ⇌ 2 Sodium [cytosol] + Dopamine [cytosol]. "Transport of Dopamine via Sodium Symport (1:2), Reversible", encoded by SLC6A2 or SLC6A3.
- Dopamine [extracellular space] ⇌ Dopamine [cytosol]. Transport of Dopamine via Uniport, encoded by SLC22A3 or SLC22A2 or SLC22A2 or SLC22A5. MetaNetX MNXR97758.
- Hydrogen carbonate [cytosol] + Glutathione [cytosol] + Dopamine [extracellular space] ⇌ Hydrogen carbonate [extracellular space] + Dopamine [cytosol] + Glutathione [extracellular space]. Resistance-Nodulation-Cell Division (Rnd) Tcdb:2.A.60.1.14, encoded by SLCO1A2. MetaNetX MNXR106209.
- Hydrogen carbonate [extracellular space] + Dopamine [cytosol] + Glutathionyl-Leuc4 [extracellular space] → Hydrogen carbonate [cytosol] + Dopamine [extracellular space] + Glutathionyl-Leuc4 [cytosol]. Resistance-Nodulation-Cell Division (Rnd) Tcdb:2.A.60.1.14, encoded by SLCO1A2. MetaNetX MNXR106309.
- Hydrogen carbonate [cytosol] + Taurocholic acid [extracellular space] + Glutathionyl-Leuc4 [cytosol] → Hydrogen carbonate [extracellular space] + Taurocholic acid [cytosol] + Glutathionyl-Leuc4 [extracellular space]. Resistance-Nodulation-Cell Division (Rnd) Tcdb:2.A.60.1.14, encoded by SLCO1A2. MetaNetX MNXR106057.
- Hydrogen carbonate [extracellular space] + Serotonin [cytosol] + Glutathionyl-Leuc4 [extracellular space] → Hydrogen carbonate [cytosol] + Serotonin [extracellular space] + Glutathionyl-Leuc4 [cytosol]. Resistance-Nodulation-Cell Division (Rnd) Tcdb:2.A.60.1.14, encoded by SLCO1A2. MetaNetX MNXR106303.
- Hydrogen carbonate [cytosol] + Taurochenodesoxycholic acid [extracellular space] + Glutathionyl-Leuc4 [cytosol] → Hydrogen carbonate [extracellular space] + Taurochenodesoxycholic acid [cytosol] + Glutathionyl-Leuc4 [extracellular space]. Resistance-Nodulation-Cell Division (Rnd) Tcdb:2.A.60.1.14, encoded by SLCO1A2. MetaNetX MNXR106060.
- Hydrogen carbonate [extracellular space] + Acetylcholine [cytosol] + Glutathionyl-Leuc4 [extracellular space] → Hydrogen carbonate [cytosol] + Acetylcholine [extracellular space] + Glutathionyl-Leuc4 [cytosol]. Resistance-Nodulation-Cell Division (Rnd) Tcdb:2.A.60.1.14, encoded by SLCO1A2. MetaNetX MNXR106306.
- Hydrogen carbonate [cytosol] + Glutathionyl-Leuc4 [cytosol] + Lithocholic acid [extracellular space] → Hydrogen carbonate [extracellular space] + Glutathionyl-Leuc4 [extracellular space] + Lithocholic acid [cytosol]. Resistance-Nodulation-Cell Division (Rnd) Tcdb:2.A.60.1.14, encoded by SLCO1A2. MetaNetX MNXR106063.
- Hydrogen carbonate [cytosol] + Glutathione [cytosol] + Lithocholic acid [extracellular space] ⇌ Hydrogen carbonate [extracellular space] + Glutathione [extracellular space] + Lithocholic acid [cytosol]. Resistance-Nodulation-Cell Division (Rnd) Tcdb:2.A.60.1.14, encoded by SLCO1A2. MetaNetX MNXR106040.
- Sodium [cytosol] + Lithocholic acid [cytosol] ⇌ Sodium [extracellular space] + Lithocholic acid [extracellular space]. "Transport of Lithocholate, Sodium Symport", encoded by SLC10A1.
- Hydrogen carbonate [cytosol] + "1-(S-Glutathionyl)-2,4-Dinitrobenzene" [cytosol] + Lithocholic acid [extracellular space] → Hydrogen carbonate [extracellular space] + "1-(S-Glutathionyl)-2,4-Dinitrobenzene" [extracellular space] + Lithocholic acid [cytosol]. Resistance-Nodulation-Cell Division (Rnd) Tcdb:2.A.60.1.14, encoded by SLCO1A2. MetaNetX MNXR106064.
- Hydrogen carbonate [extracellular space] + Histamine [cytosol] + "1-(S-Glutathionyl)-2,4-Dinitrobenzene" [extracellular space] → Hydrogen carbonate [cytosol] + Histamine [extracellular space] + "1-(S-Glutathionyl)-2,4-Dinitrobenzene" [cytosol]. Resistance-Nodulation-Cell Division (Rnd) Tcdb:2.A.60.1.14, encoded by SLCO1A2. MetaNetX MNXR106298.
- Hydrogen carbonate [cytosol] + Cholic acid [extracellular space] + "1-(S-Glutathionyl)-2,4-Dinitrobenzene" [cytosol] → Hydrogen carbonate [extracellular space] + Cholic acid [cytosol] + "1-(S-Glutathionyl)-2,4-Dinitrobenzene" [extracellular space]. Resistance-Nodulation-Cell Division (Rnd) Tcdb:2.A.60.1.14, encoded by SLCO1A2. MetaNetX MNXR106049.
- Hydrogen carbonate [extracellular space] + Norepinephrine [cytosol] + "1-(S-Glutathionyl)-2,4-Dinitrobenzene" [extracellular space] → Hydrogen carbonate [cytosol] + Norepinephrine [extracellular space] + "1-(S-Glutathionyl)-2,4-Dinitrobenzene" [cytosol]. Resistance-Nodulation-Cell Division (Rnd) Tcdb:2.A.60.1.14, encoded by SLCO1A2. MetaNetX MNXR106301.
- Hydrogen carbonate [cytosol] + Glycocholic acid [extracellular space] + "1-(S-Glutathionyl)-2,4-Dinitrobenzene" [cytosol] → Hydrogen carbonate [extracellular space] + Glycocholic acid [cytosol] + "1-(S-Glutathionyl)-2,4-Dinitrobenzene" [extracellular space]. Resistance-Nodulation-Cell Division (Rnd) Tcdb:2.A.60.1.14, encoded by SLCO1A2. MetaNetX MNXR106052.
- Hydrogen carbonate [extracellular space] + Serotonin [cytosol] + "1-(S-Glutathionyl)-2,4-Dinitrobenzene" [extracellular space] → Hydrogen carbonate [cytosol] + Serotonin [extracellular space] + "1-(S-Glutathionyl)-2,4-Dinitrobenzene" [cytosol]. Resistance-Nodulation-Cell Division (Rnd) Tcdb:2.A.60.1.14, encoded by SLCO1A2. MetaNetX MNXR106304.
- Hydrogen carbonate [cytosol] + Chenodeoxycholic acid [extracellular space] + "1-(S-Glutathionyl)-2,4-Dinitrobenzene" [cytosol] → Hydrogen carbonate [extracellular space] + Chenodeoxycholic acid [cytosol] + "1-(S-Glutathionyl)-2,4-Dinitrobenzene" [extracellular space]. Resistance-Nodulation-Cell Division (Rnd) Tcdb:2.A.60.1.14, encoded by SLCO1A2. MetaNetX MNXR106055.
- Chenodeoxycholic acid [cytosol] ⇌ Chenodeoxycholic acid [extracellular space]. Transport of chenodeoxycholic acid via BBB, no gene assigned.
- 2 Sodium [extracellular space] + Chenodeoxycholic acid [extracellular space] → 2 Sodium [cytosol] + Chenodeoxycholic acid [cytosol]. Glycoside-Pentoside-Hexuronide (Gph):Cation Symporter Tcdb:2.A.28.1.1, encoded by SLC10A1. MetaNetX MNXR105478.
- Hydrogen carbonate [cytosol] + Chenodeoxycholic acid [extracellular space] + S-Glutathionyl-Ethacrynic-Acid [cytosol] → Hydrogen carbonate [extracellular space] + Chenodeoxycholic acid [cytosol] + S-Glutathionyl-Ethacrynic-Acid [extracellular space]. Resistance-Nodulation-Cell Division (Rnd) Tcdb:2.A.60.1.14, encoded by SLCO1A2. MetaNetX MNXR106056.
- Hydrogen carbonate [extracellular space] + Histamine [cytosol] + S-Glutathionyl-Ethacrynic-Acid [extracellular space] → Hydrogen carbonate [cytosol] + Histamine [extracellular space] + S-Glutathionyl-Ethacrynic-Acid [cytosol]. Resistance-Nodulation-Cell Division (Rnd) Tcdb:2.A.60.1.14, encoded by SLCO1A2. MetaNetX MNXR106299.
- Hydrogen carbonate [cytosol] + Cholic acid [extracellular space] + S-Glutathionyl-Ethacrynic-Acid [cytosol] → Hydrogen carbonate [extracellular space] + Cholic acid [cytosol] + S-Glutathionyl-Ethacrynic-Acid [extracellular space]. Resistance-Nodulation-Cell Division (Rnd) Tcdb:2.A.60.1.14, encoded by SLCO1A2. MetaNetX MNXR106050.
- Hydrogen carbonate [extracellular space] + Norepinephrine [cytosol] + S-Glutathionyl-Ethacrynic-Acid [extracellular space] → Hydrogen carbonate [cytosol] + Norepinephrine [extracellular space] + S-Glutathionyl-Ethacrynic-Acid [cytosol]. Resistance-Nodulation-Cell Division (Rnd) Tcdb:2.A.60.1.14, encoded by SLCO1A2. MetaNetX MNXR106302.
- Hydrogen carbonate [cytosol] + Glycocholic acid [extracellular space] + S-Glutathionyl-Ethacrynic-Acid [cytosol] → Hydrogen carbonate [extracellular space] + Glycocholic acid [cytosol] + S-Glutathionyl-Ethacrynic-Acid [extracellular space]. Resistance-Nodulation-Cell Division (Rnd) Tcdb:2.A.60.1.14, encoded by SLCO1A2. MetaNetX MNXR106053.
- Hydrogen carbonate [extracellular space] + Serotonin [cytosol] + S-Glutathionyl-Ethacrynic-Acid [extracellular space] → Hydrogen carbonate [cytosol] + Serotonin [extracellular space] + S-Glutathionyl-Ethacrynic-Acid [cytosol]. Resistance-Nodulation-Cell Division (Rnd) Tcdb:2.A.60.1.14, encoded by SLCO1A2. MetaNetX MNXR106305.
- Hydrogen carbonate [cytosol] + Taurocholic acid [extracellular space] + S-Glutathionyl-Ethacrynic-Acid [cytosol] → Hydrogen carbonate [extracellular space] + Taurocholic acid [cytosol] + S-Glutathionyl-Ethacrynic-Acid [extracellular space]. Resistance-Nodulation-Cell Division (Rnd) Tcdb:2.A.60.1.14, encoded by SLCO1A2. MetaNetX MNXR106059.
- Hydrogen carbonate [extracellular space] + Acetylcholine [cytosol] + S-Glutathionyl-Ethacrynic-Acid [extracellular space] → Hydrogen carbonate [cytosol] + Acetylcholine [extracellular space] + S-Glutathionyl-Ethacrynic-Acid [cytosol]. Resistance-Nodulation-Cell Division (Rnd) Tcdb:2.A.60.1.14, encoded by SLCO1A2. MetaNetX MNXR106308.
- Hydrogen carbonate [cytosol] + Taurochenodesoxycholic acid [extracellular space] + S-Glutathionyl-Ethacrynic-Acid [cytosol] → Hydrogen carbonate [extracellular space] + Taurochenodesoxycholic acid [cytosol] + S-Glutathionyl-Ethacrynic-Acid [extracellular space]. Resistance-Nodulation-Cell Division (Rnd) Tcdb:2.A.60.1.14, encoded by SLCO1A2. MetaNetX MNXR106062.